One subsystem of panAcinetobacter (opencobra/cobratoolbox), a genome-scale metabolic model of an organism or community that the file does not name: 14 reactions and 11 genes.

1. 5-Hydroxy-L-Tryptophan Decarboxy-Lyase, EC 4.1.1.28
   5-hydroxy-L-tryptophan + proton => Carbon dioxide + Serotonin  (cytosol)
   Genes: g.1744.peg.3361

2. 5-Hydroxykynurenamine Decarboxy-Lyase, EC 4.1.1.28
   5-hydroxykynurenine + proton => 5-Hydroxykynurenamine + Carbon dioxide  (cytosol)
   Genes: g.1744.peg.3361

3. anthranilate synthase, EC 4.1.3.27
   chorismate + L-glutamine => anthranilate + L-glutamate + proton + Pyruvate  (cytosol)
   Genes: 480119.5.peg.2687 or 480119.5.peg.359

4. anthranilate phosphoribosyltransferase, EC 2.4.2.18
   anthranilate + 5-Phospho-alpha-D-ribose 1-diphosphate => Diphosphate + N-(5-Phospho-D-ribosyl)anthranilate  (cytosol)
   Genes: 480119.5.peg.2690

5. phosphoribosylanthranilate isomerase, EC 5.3.1.24
   N-(5-Phospho-D-ribosyl)anthranilate <=> 1-(2-Carboxyphenylamino)-1-deoxy-D-ribulose 5-phosphate  (cytosol)
   Genes: 480119.5.peg.3247

6. indole-3-glycerol-phosphate synthase, EC 4.1.1.48
   1-(2-Carboxyphenylamino)-1-deoxy-D-ribulose 5-phosphate + proton => C-(3-Indolyl)-glycerol 3-phosphate + Carbon dioxide + Water  (cytosol)
   Genes: 480119.5.peg.2691

7. tryptophan synthase (indoleglycerol phosphate), EC 4.2.1.20
   C-(3-Indolyl)-glycerol 3-phosphate + L-serine => Glyceraldehyde 3-phosphate + Water + L-tryptophan  (cytosol)
   Genes: 480119.5.peg.3240 or 480119.5.peg.3246

8. L-Tryptophan Decarboxy-Lyase, EC 4.1.1.28
   proton + L-tryptophan => Carbon dioxide + Tryptamine  (cytosol)
   Genes: g.1744.peg.3361

9. tryptophan transaminase, EC 2.6.1.27
   2-Oxoglutarate + L-tryptophan <=> L-glutamate + Indolepyruvate  (cytosol)
   Genes: 871585.3.peg.3531

10. tryptophan synthase (indoleglycerol phosphate), EC 4.1.2.8, 4.2.1.20
   C-(3-Indolyl)-glycerol 3-phosphate => Glyceraldehyde 3-phosphate + Indole  (cytosol)
   Genes: 480119.5.peg.3240 or 480119.5.peg.3246

11. tryptophan synthase (indole), EC 4.2.1.122, 4.2.1.20
   Indole + L-serine => Water + L-tryptophan  (cytosol)
   Genes: 480119.5.peg.3240 or 480119.5.peg.3246

12. anthranilate synthase 2, EC 4.1.3.27
   chorismate + Ammonium => anthranilate + Water + proton + Pyruvate  (cytosol)
   Genes: 480119.5.peg.2687 or 480119.5.peg.359

13. N-Formyl-L-Kynurenine Amidohydrolase, EC 3.5.1.9
   N-formyl-L-kynurenine + Water => L-kynurenine + Formate + proton  (cytosol)
   Genes: g.1744.peg.1758

14. 3-Hydroxy-L-Kynurenine Hydrolase, EC 3.7.1.3
   Water + 3-hydroxy-L-kynurenine => 3-hydroxyanthranilate + L-alanine  (cytosol)
   Genes: g.1744.peg.1014

Subsystem: Tryptophan metabolism